m9-EX_glc__D_e:10.0-EX_gly_e:3.33Context_Model (extrevaro/e-merlin): Alanine and Aspartate Metabolism
Organism: Escherichia coli str. K-12 substr. MG1655
5 reactions and 8 genes.
The model file names no subsystems; reactions are grouped by the subsystem or pathway that their identifiers have in BiGG, VMH, KEGG or MetaCyc, so a group may be only a fragment of its pathway.

1. Alanine racemase (ALAR), EC 5.1.1.1
   L-Alanine <-> D-Alanine  (cytosol)
   Genes: dadX or alr

2. L-alanine transaminase (ALATA_L), EC 2.6.1.2
   2-Oxoglutarate + L-Alanine <-> L-Glutamate + Pyruvate  (cytosol)
   Genes: alaA or alaC

3. Aspartate transaminase (ASPTA), EC 2.6.1.1
   2-Oxoglutarate + L-Aspartate <-> L-Glutamate + Oxaloacetate  (cytosol)
   Genes: aspC

4. L-asparaginase (ASNN), EC 3.5.1.1, 3.5.1.38, 3.5.5.4
   L-Asparagine + H2O -> L-Aspartate + Ammonium  (cytosol)
   Genes: iaaA or ansA

5. Asparagine synthetase (ASNS2), EC 6.3.1.1, 6.3.5.4
   L-Aspartate + ATP C10H12N5O13P3 + Ammonium -> AMP C10H12N5O7P + L-Asparagine + H+ + Diphosphate  (cytosol)
   Genes: asnA

Genes: dadX, alr, alaA, alaC, iaaA, ansA, asnA, aspC